bin_9_metaspades (gzampieri/coco_paper): Amino acids and related molecules
Organism: an organism or community that the file does not name
6 reactions and 4 genes.
The model file names no subsystems; reactions are grouped by the subsystem or pathway that their identifiers have in BiGG, VMH, KEGG or MetaCyc, so a group may be only a fragment of its pathway.

1. Acetylornithine deacetylase (ACODA_1), EC 3.5.1.14, 3.5.1.16
   N2-Acetyl-L-ornithine + H2O -> Acetate + L Ornithine  (cytosol)
   Genes: bin_9_metaspades__21_30

2. Ornithine transaminase (ORNTA_1), EC 2.6.1.13
   2-Oxoglutarate + L Ornithine -> L-Glutamate + L-Glutamate 5-semialdehyde  (cytosol)
   Genes: bin_9_metaspades__2_67

3. Imidazolonepropionase (IZPN_1), EC 3.5.2, 3.5.2.7
   H2O + 4-Imidazolone-5-propanoate -> N-Formimidoyl-L-glutamate  (cytosol)
   Genes: bin_9_metaspades__73_4

4. L methionine R oxide reductase  trdrd (METSR_R1)
   Reduced thioredoxin + L methionine R oxide -> H2O + L-Methionine + Oxidized thioredoxin  (cytosol)

5. L methionine S oxide reductase  H2O2 (METSR_S2)
   Hydrogen peroxide + L-Methionine -> H2O + L Methionine S oxide  (cytosol)
   Genes: bin_9_metaspades__13_41

6. L methionine S oxide reductase  trdrd (METSR_S1), EC 1.8.4.13, 1.8.4.14
   Reduced thioredoxin + L Methionine S oxide -> H2O + L-Methionine + Oxidized thioredoxin  (cytosol)
   Genes: bin_9_metaspades__13_41

Genes: bin_9_metaspades__21_30, bin_9_metaspades__73_4, bin_9_metaspades__13_41, bin_9_metaspades__2_67